A KEGG organism pathway
Organism: Leptospira biflexa serovar Patoc Patoc 1 (Ames) (Prokaryotes > Bacteria > Spirochaetota > Leptospira)
The steps and any description are KEGG's general ones. This genome's genes are matched to them by orthology.

## Reactions
* di-trans,poly-cis-Undecaprenyl diphosphate => di-trans,poly-cis-Undecaprenyl phosphate. di-trans,poly-cis-Undecaprenyl diphosphate + H2O <=> di-trans,poly-cis-Undecaprenyl phosphate + Orthophosphate (R05627, EC 3.6.1.27). Catalysed by undecaprenyl-diphosphatase: bacA (LBF_1768).
* N-Acetyl-alpha-D-glucosaminyl-diphospho-ditrans,octacis-undecaprenol + UDP-N-acetyl-D-mannosamine => N-Acetyl-beta-D-mannosaminyl-(1->4)-N-acetyl-alpha-D-glucosaminyl-diphospho-ditrans,octacis-undecaprenol. UDP-N-acetyl-D-mannosamine + N-Acetyl-alpha-D-glucosaminyl-diphospho-ditrans,octacis-undecaprenol <=> N-Acetyl-beta-D-mannosaminyl-(1->4)-N-acetyl-alpha-D-glucosaminyl-diphospho-ditrans,octacis-undecaprenol + UDP (R06129, EC 2.4.1.187). Catalysed by N-acetylglucosaminyldiphosphoundecaprenol N-acetyl-beta-D-mannosaminyltransferase: LBF_2861.

## Other genes on the map
* LBF_1728: Transcriptional regulator [K01005; EC 2.7.8.-]

This pathway is Teichoic acid biosynthesis - Leptospira biflexa serovar Patoc Patoc 1 (Ames).
KEGG pathway lbf00552
Class: Metabolism > Glycan biosynthesis and metabolism

Teichoic acids (TAs) are a class of cell surface glycopolymers found in the cell wall of Gram-positive bacteria. They are anionic polymers consisting of glycerol phosphate (GroP) or ribitol phosphate (RboP) repeat units linked by phosphodiester bonds. There are two types of teichoic acids: wall teichoic acid (WTA), which is attached to peptidoglycan by a disaccharide linkage unit, and lipoteichoic acid (LTA), which is attached to the plasma membrane by the Glc-DAG anchor. The repat units of both WTA and LTA may further be modified by glycosyl residues and/or D-alanine esters, generating structural variations.
